One subsystem of AGORA2 Helicobacter pylori Hp A 17, a genome-scale metabolic model of Helicobacter pylori Hp A 17, version 2.01: 3 reactions and 4 genes.
Reactions are grouped by the subsystem they have in other AGORA2 strains.

- 4-Aminobutanal + Water + Nicotinamide adenine dinucleotide -> 4-Aminobutanoate + 2 proton + Nicotinamide adenine dinucleotide - reduced in the cytoplasm. Aminobutyraldehyde Dehydrogenase (EC 1.2.1.-, 1.2.1.19, 1.2.1.3), encoded by AYS14_RS06170 or WP_000860854.1.
- L-aspartate + proton -> beta-alanine + Carbon dioxide in the cytoplasm. Aspartate 1-Decarboxylase (EC 4.1.1.11, 4.1.1.15), encoded by 992036.3.119.peg.
- Anserine + Water <-> 3-Methylhistidine + beta-alanine in the cytoplasm. beta-Alanyl-N(pai)-methyl-L-histidine hydrolase, encoded by AYS14_RS02430.

Genes: AYS14_RS06170, WP_000860854.1, 992036.3.119.peg, AYS14_RS02430

Subsystem: Beta-alanine metabolism